Shewanella_baltica_S5_bc05__testmultiplegenomes_RAST_fbamodel_SEED_model (TheMEMOLab/SalmonMicrobialGenomeAtlas_SMGA): Lysine degradation
Organism: Shewanella baltica
4 reactions and 3 genes.
The model file names no subsystems; reactions are grouped by the subsystem or pathway that their identifiers have in BiGG, VMH, KEGG or MetaCyc, so a group may be only a fragment of its pathway.

reaction | equation | compartment | EC | gene rule | PMID
Butanoyl-CoA:(acceptor) 2,3-oxidoreductase | NADH + H+ + Crotonyl-CoA → NAD + Butyryl-CoA | cytosol_0 | 1.3.1.44, 1.3.8.1 | Shewanella_baltica_S5_bc05__testmultiplegenomes.RAST.CDS.1639 | -
L-lysine,NADPH:oxygen oxidoreductase (6-hydroxylating) | NADPH + O2 + L-Lysine → H2O + NADP + N6-Hydroxy-L-lysine | cytosol_0 | 1.14.13.59 | Shewanella_baltica_S5_bc05__testmultiplegenomes.RAST.CDS.2804 | -
Acetyl-CoA:N6-hydroxy-L-lysine 6-acetyltransferase | Acetyl-CoA + N6-Hydroxy-L-lysine → CoA + N6-Acetyl-N6-hydroxylysine | cytosol_0 | 2.3.1.102 | Shewanella_baltica_S5_bc05__testmultiplegenomes.RAST.CDS.2805 | -
6-Amino-2-oxohexanoate cyclation | 2-Oxo-6-aminocaproate → H2O + H+ + delta1-Piperideine-2-carboxylate | cytosol_0 | - | unknown gene | -

Genes: Shewanella_baltica_S5_bc05__testmultiplegenomes.RAST.CDS.1639, Shewanella_baltica_S5_bc05__testmultiplegenomes.RAST.CDS.2804, Shewanella_baltica_S5_bc05__testmultiplegenomes.RAST.CDS.2805